# Cardiolipin Biosynthesis CL(i-13:0/i-13:0/i-13:0/18:0) (SMP0496468)

Organism: Mus musculus
Category: Metabolite Pathway / Metabolic

## Summary
Cardiolipin (CL) is an important component of the inner mitochondrial membrane where it constitutes about 20% of the total lipid composition. It is essential for the optimal function of numerous enzymes that are involved in mitochondrial energy metabolism (Wikipedia). Cardiolipin biosynthesis occurs mainly in the mitochondria, but there also exists an alternative synthesis route for CDP-diacylglycerol that takes place in the endoplasmic reticulum. This second route may supplement this pathway. All membrane-localized enzymes are coloured dark green in the image. First, dihydroxyacetone phosphate (or glycerone phosphate) from glycolysis is used by the cytosolic enzyme glycerol-3-phosphate dehydrogenase [NAD(+)] to synthesize sn-glycerol 3-phosphate. Second, the mitochondrial outer membrane enzyme glycerol-3-phosphate acyltransferase esterifies an acyl-group to the sn-1 position of sn-glycerol 3-phosphate to form 1-acyl-sn-glycerol 3-phosphate (lysophosphatidic acid or LPA). Third, the enzyme 1-acyl-sn-glycerol-3-phosphate acyltransferase converts LPA into phosphatidic acid (PA or 1,2-diacyl-sn-glycerol 3-phosphate) by esterifying an acyl-group to the sn-2 position of the glycerol backbone. PA is then transferred to the inner mitochondrial membrane to continue cardiolipin synthesis. Fourth, magnesium-dependent phosphatidate cytidylyltransferase catalyzes the conversion of PA into CDP-diacylglycerol. Fifth, CDP-diacylglycerol--glycerol-3-phosphate 3-phosphatidyltransferase synthesizes phosphatidylglycerophosphate (PGP). Sixth, phosphatidylglycerophosphatase and protein-tyrosine phosphatase dephosphorylates PGP to form phosphatidylglycerol (PG). Last, cardiolipin synthase catalyzes the synthesis of cardiolipin by transferring a phosphatidyl group from a second CDP-diacylglycerol to PG. It requires a divalent metal cation cofactor.

## Proteins
Glycerol-3-phosphate dehydrogenase [NAD(+)], cytoplasmic (Gpd1, P13707); Glycerol-3-phosphate dehydrogenase [NAD(+)], cytoplasmic (Gpd1, Q5DTS5); 1-Acyl-sn-glycerol-3-phosphate acyltransferase epsilon (Agpat5, Q9D1E8); 1-acyl-sn-glycerol-3-phosphate acyltransferase epsilon (Agpat5, Q8CGN6); Phosphatidate cytidylyltransferase 2 (Cds2, Q99L43); Phosphatidate cytidylyltransferase 2 (Cds2, Q6NSU1); CDP-diacylglycerol--glycerol-3-phosphate 3-phosphatidyltransferase, mitochondrial (Pgs1, Q8BHF7); CDP-diacylglycerol--glycerol-3-phosphate 3-phosphatidyltransferase, mitochondrial (Pgs1, Q8R4R7); Phosphatidylglycerophosphatase and protein-tyrosine phosphatase 1 (Ptpmt1, Q66GT5); Phosphatidylglycerophosphatase and protein-tyrosine phosphatase 1 (Ptpmt1, Q9D622); Glycerol-3-phosphate acyltransferase; Cardiolipin synthase

## Genes in the diagram
Gpam, Crls1

## Metabolites
CDP-DG(i-13:0/i-13:0); Coenzyme A; Cytidine monophosphate; Cytidine triphosphate; Dihydroxyacetone phosphate; Glycerol 3-phosphate; Hydrogen Ion; Isotridecanoyl-CoA; LysoPA(i-13:0/0:0); NAD; NADH; PA(i-13:0/i-13:0); PG(16:0/16:0); PGP(i-13:0/i-13:0); Phosphate; Pyrophosphate; Water

## Reactions among these elements
1. Dihydroxyacetone phosphate + NADH => Glycerol 3-phosphate + NAD; catalyst: Glycerol-3-phosphate dehydrogenase [NAD(+)], cytoplasmic (Gpd1)
2. Isotridecanoyl-CoA + Glycerol 3-phosphate => Coenzyme A + LysoPA(i-13:0/0:0); catalyst: Glycerol-3-phosphate acyltransferase
3. LysoPA(i-13:0/0:0) + Isotridecanoyl-CoA => PA(i-13:0/i-13:0) + Coenzyme A; catalyst: 1-Acyl-sn-glycerol-3-phosphate acyltransferase epsilon
4. Cytidine triphosphate + PA(i-13:0/i-13:0) => Pyrophosphate + CDP-DG(i-13:0/i-13:0); catalyst: Phosphatidate cytidylyltransferase 2
5. CDP-DG(i-13:0/i-13:0) + Glycerol 3-phosphate => PGP(i-13:0/i-13:0) + Cytidine monophosphate; catalyst: CDP-diacylglycerol--glycerol-3-phosphate 3-phosphatidyltransferase, mitochondrial

## References
PMID 3027100, PMID 3755721, PMID 3015943, PMID 1721057, PMID 16682971, PMID 16141072